Calvin-Benson-Bassham cycle in an organism or community that the file does not name
Subsystem of L_lactis_310 (DriesClose/Validation-PaRMMoSaHN), a genome-scale metabolic model of an organism or community that the file does not name. It holds 25 reactions and 9 genes.

1. 3-phospho-D-glycerate carboxy-lyase (dimerizing; D-ribulose-1,5-bisphosphate-forming) (rxn00018_c0), EC 4.1.1.39
   H2O + CO2 + D-Ribulose 1,5-bisphosphate → 2 H+ + 2 3-Phosphoglycerate  (cytosol)

2. ATP:3-phospho-D-glycerate 1-phosphotransferase (rxn01100_c0), EC 2.7.2.3
   3-Phosphoglycerate + ATP ⇌ ADP + 1,3-Bisphospho-D-glycerate  (cytosol)
   Genes: MAHDIM_01840

3. D-Glyceraldehyde-3-phosphate:NADP+ oxidoreductase(phosphorylating) (rxn00782_c0), EC 1.2.1.13
   H+ + NADPH + 1,3-Bisphospho-D-glycerate → Phosphate + NADP + Glyceraldehyde3-phosphate  (cytosol)
   Genes: MAHDIM_03160 or MAHDIM_12715

4. D-glyceraldehyde-3-phosphate aldose-ketose-isomerase (rxn00747_c0), EC 5.3.1.1
   Glyceraldehyde3-phosphate ⇌ Glycerone-phosphate  (cytosol)
   Genes: MAHDIM_06465

5. D-fructose-1,6-bisphosphate D-glyceraldehyde-3-phosphate-lyase (glycerone-phosphate-forming) (rxn00786_c0), EC 4.1.2.13, 4.1.2.7
   D-fructose-1,6-bisphosphate ⇌ Glycerone-phosphate + Glyceraldehyde3-phosphate  (cytosol)
   Genes: MAHDIM_11065

6. Sedoheptulose 1,7-bisphosphate D-glyceraldehyde-3-phosphate-lyase (rxn01334_c0), EC 4.1.2.13, 4.1.2.7
   Sedoheptulose 1,7-bisphosphate ⇌ D-Erythrose4-phosphate + Glycerone-phosphate  (cytosol)
   Genes: MAHDIM_11065

7. D-Fructose 1-phosphate D-glyceraldehyde-3-phosphate-lyase (rxn01870_c0), EC 4.1.2.13, 4.1.2.7
   D-fructose-1-phosphate ⇌ Glycerone-phosphate + D-Glyceraldehyde  (cytosol)
   Genes: MAHDIM_11065

8. beta-D-fructose-1,6-bisphosphate D-glyceraldehyde-3-phosphate-lyase (glycerone-phosphate-forming) (rxn15116_c0), EC 4.1.2.13, 4.1.2.7
   1,6-di-O-phosphonato-beta-D-fructofuranose ⇌ Glycerone-phosphate + Glyceraldehyde3-phosphate  (cytosol)
   Genes: MAHDIM_11065

9. D-Fructose 6-phosphate:D-glyceraldehyde-3-phosphate glycolaldehyde transferase (rxn00785_c0), EC 2.2.1.1
   D-fructose-6-phosphate + Glyceraldehyde3-phosphate ⇌ D-Erythrose4-phosphate + D-Xylulose5-phosphate  (cytosol)
   Genes: MAHDIM_09155

10. D-Ribulose-5-phosphate 3-epimerase (rxn01116_c0), EC 5.1.3.1
   D-Ribulose5-phosphate ⇌ D-Xylulose5-phosphate  (cytosol)
   Genes: MAHDIM_11200

11. Sedoheptulose-7-phosphate:D-glyceraldehyde-3-phosphate glycolaldehyde transferase (rxn01200_c0), EC 2.2.1.1
   Glyceraldehyde3-phosphate + Sedoheptulose7-phosphate ⇌ ribose-5-phosphate + D-Xylulose5-phosphate  (cytosol)
   Genes: MAHDIM_09155

12. D-ribose-5-phosphate aldose-ketose-isomerase (rxn00777_c0), EC 5.3.1.6
   ribose-5-phosphate ⇌ D-Ribulose5-phosphate  (cytosol)
   Genes: MAHDIM_12650

13. D-ribose-5-phosphate aldose-ketose-isomerase (rxn15114_c0), EC 5.3.1.6
   alpha-D-Ribose 5-phosphate ⇌ D-Ribulose5-phosphate  (cytosol)
   Genes: MAHDIM_12650

14. sedoheptulose-7-phosphate:D-glyceraldehyde-3-phosphate glycolaldehydetransferase (rxn04443_c0), EC 2.2.1.1
   ribose-5-phosphate + Aminofructose 6-phosphate ⇌ Sedoheptulose7-phosphate + Iminoerythrose 4-phosphate  (cytosol)
   Genes: MAHDIM_09155

15. D-Sedoheptulose-7-phosphate:thiamin diphosphate glycolaldehydetransferase (rxn04678_c0), EC 2.2.1.1
   TPP + Sedoheptulose7-phosphate ⇌ ribose-5-phosphate + 2-(1,2-Dihydroxyethyl)-TPP  (cytosol)
   Genes: MAHDIM_09155

16. D-xylulose-5-phosphate:thiamin diphosphate glycolaldehydetransferase (rxn04676_c0), EC 2.2.1.1
   TPP + D-Xylulose5-phosphate ⇌ Glyceraldehyde3-phosphate + 2-(1,2-Dihydroxyethyl)-TPP  (cytosol)
   Genes: MAHDIM_09155

17. Sedoheptulose-7-phosphate:D-glyceraldehyde-3-phosphate glycolaldehyde transferase (rxn15228_c0), EC 2.2.1.1
   Glyceraldehyde3-phosphate + Sedoheptulose7-phosphate ⇌ D-Xylulose5-phosphate + alpha-D-Ribose 5-phosphate  (cytosol)
   Genes: MAHDIM_09155

18. beta-D-Fructose 6-phosphate:D-glyceraldehyde-3-phosphate glycolaldehyde transferase (rxn15271_c0), EC 2.2.1.1
   Glyceraldehyde3-phosphate + 6-O-phosphonato-beta-D-fructofuranose ⇌ D-Erythrose4-phosphate + D-Xylulose5-phosphate  (cytosol)
   Genes: MAHDIM_09155

19. sedoheptulose-7-phosphate:D-glyceraldehyde-3-phosphate glycolaldehydetransferase (rxn15630_c0), EC 2.2.1.1
   Aminofructose 6-phosphate + alpha-D-Ribose 5-phosphate ⇌ Sedoheptulose7-phosphate + Iminoerythrose 4-phosphate  (cytosol)
   Genes: MAHDIM_09155

20. D-Sedoheptulose-7-phosphate:thiamin diphosphate glycolaldehydetransferase (rxn15640_c0), EC 2.2.1.1
   TPP + Sedoheptulose7-phosphate ⇌ 2-(1,2-Dihydroxyethyl)-TPP + alpha-D-Ribose 5-phosphate  (cytosol)
   Genes: MAHDIM_09155

21. D-Fructose-1,6-bisphosphate 1-phosphohydrolase (rxn00549_c0), EC 3.1.3.11
   H2O + D-fructose-1,6-bisphosphate → Phosphate + D-fructose-6-phosphate  (cytosol)
   Genes: MAHDIM_01905

22. D-Ribulose 1,5-bisphosphate oxygenase (rxn02251_c0), EC 4.1.1.39
   D-Ribulose 1,5-bisphosphate + O2 → 2 H+ + 3-Phosphoglycerate + 2-Phosphoglycolate  (cytosol)

23. beta-D-Fructose 1,6-bisphosphate 1-phosphohydrolase (rxn15494_c0), EC 3.1.3.11
   H2O + 1,6-di-O-phosphonato-beta-D-fructofuranose → Phosphate + 6-O-phosphonato-beta-D-fructofuranose  (cytosol)
   Genes: MAHDIM_01905

24. Fructose-bisphosphatase (rxn33589_c0), EC 3.1.3.11
   H2O + 1,6-di-O-phosphonato-beta-D-fructofuranose → Phosphate + D-fructose-6-phosphate  (cytosol)
   Genes: MAHDIM_01905

25. Ribulose Phosphate 3 Epimerase (rxn33862_c0), EC 5.1.3.1
   L-ribulose-5-phosphate ⇌ L-Xylulose 5-phosphate  (cytosol)
   Genes: MAHDIM_11200